One subsystem of 166 (SBRG/bigg_models), a genome-scale metabolic model of an organism or community that the file does not name: 228 reactions and 180 genes (part 1 of 2).

reaction | equation | compartment | EC | gene rule | PMID
Acyl-carrier protein synthase | apoprotein + CoA -> H+ + acyl carrier protein + Adenosine 3',5'-bisphosphate | cytosol | 2.7.8.7 | UM146_17500 or UM146_03905 | -
4-amino-4-deoxychorismate synthase | chorismate + L-Glutamine -> 4-amino-4-deoxychorismate + L-Glutamate | cytosol | 2.6.1.85 | UM146_16880 and UM146_08110 | -
4-aminobenzoate synthase | 4-amino-4-deoxychorismate -> H+ + Pyruvate + 4-Aminobenzoate | cytosol | 4.1.3.38 | UM146_11845 | -
Dihydropteroate synthase | 4-Aminobenzoate + 6-hydroxymethyl-dihydropterin pyrophosphate -> Dihydropteroate + Diphosphate | cytosol | 2.5.1.15 | UM146_00495 | -
Dihydrofolate synthase | ATP + L-Glutamate + Dihydropteroate -> H+ + ADP + 7,8-Dihydrofolate + Phosphate | cytosol | 6.3.2.12, 6.3.2.17 | UM146_05235 | -
Dihydrofolate reductase | H+ + 7,8-Dihydrofolate + NADPH <-> NADP+ + 5,6,7,8-Tetrahydrofolate | cytosol | 1.5.1.3 | UM146_09135 or UM146_23020 | -
1-deoxy-D-xylulose 5-phosphate synthase | H+ + Pyruvate + Glyceraldehyde 3-phosphate -> 1-deoxy-D-xylulose 5-phosphate + CO2 | cytosol | 2.2.1.7 | UM146_15260 | -
1-deoxy-D-xylulose reductoisomerase | 1-deoxy-D-xylulose 5-phosphate + H+ + NADPH -> 2-C-methyl-D-erythritol 4-phosphate + NADP+ | cytosol | 1.1.1.267 | UM146_23670 | -
2-C-methyl-D-erythritol 4-phosphate cytidylyltransferase | H+ + 2-C-methyl-D-erythritol 4-phosphate + CTP -> Diphosphate + 4-(cytidine 5'-diphospho)-2-C-methyl-D-erythritol | cytosol | 2.7.7.60 | UM146_02820 | -
4-(cytidine 5'-diphospho)-2-C-methyl-D-erythritol kinase | 4-(cytidine 5'-diphospho)-2-C-methyl-D-erythritol + ATP -> H+ + ADP + 2-phospho-4-(cytidine 5'-diphospho)-2-C-methyl-D-erythritol | cytosol | 2.7.1.148 | UM146_11020 | -
2-C-methyl-D-erythritol 2,4-cyclodiphosphate synthase | 2-phospho-4-(cytidine 5'-diphospho)-2-C-methyl-D-erythritol -> CMP + 2-C-methyl-D-erythritol 2,4-cyclodiphosphate | cytosol | 4.6.1.12 | UM146_02825 | -
2C-methyl-D-erythritol 2,4 cyclodiphosphate dehydratase | H+ + 2-C-methyl-D-erythritol 2,4-cyclodiphosphate + 2 Flavodoxin reduced -> 1-hydroxy-2-methyl-2-(E)-butenyl 4-diphosphate + H2O + 2 flavodoxin semi oxidized | cytosol | - | (UM146_02045 and UM146_04130) or (UM146_14135 and UM146_04130) | -
1-hydroxy-2-methyl-2-(E)-butenyl 4-diphosphate reductase (dmpp) | H+ + 1-hydroxy-2-methyl-2-(E)-butenyl 4-diphosphate + NADH -> Dimethylallyl diphosphate + H2O + NAD+ | cytosol | 1.17.1.2 | UM146_22915 | -
Dimethylallyltranstransferase | Dimethylallyl diphosphate + Isopentenyl diphosphate -> Diphosphate + Geranyl diphosphate | cytosol | 2.5.1.1 | UM146_15255 | -
Geranyltranstransferase | Isopentenyl diphosphate + Geranyl diphosphate -> Diphosphate + Farnesyl diphosphate | cytosol | 2.5.1.10 | UM146_15255 | -
Heme O synthase | H2O + Protoheme + Farnesyl diphosphate -> Diphosphate + Heme O | cytosol | 2.5.1.- | UM146_15220 | -
Octaprenyl pyrophosphate synthase | Farnesyl diphosphate + 5 Isopentenyl diphosphate -> 5 Diphosphate + all-trans-Octaprenyl diphosphate | cytosol | 2.5.1.90 | UM146_00445 | -
1,4-dihydroxy-2-naphthoate octaprenyltransferase | 1,4-Dihydroxy-2-naphthoate + H+ + all-trans-Octaprenyl diphosphate -> Diphosphate + CO2 + 2-Demethylmenaquinol 8 | cytosol | 2.5.1.74 | UM146_19885 | -
S-adenosylmethione:2-demthylmenaquinole methyltransferase (menaquinone 8) | S-Adenosyl-L-methionine + 2-Demethylmenaquinol 8 -> H+ + Menaquinol 8 + S-Adenosyl-L-homocysteine | cytosol | 2.1.1.163 | UM146_19430 | -
Hydroxybenzoate octaprenyltransferase | all-trans-Octaprenyl diphosphate + 4-Hydroxybenzoate -> 3-Octaprenyl-4-hydroxybenzoate + Diphosphate | cytosol | 2.5.1.39 | UM146_20315 | -
Octaprenyl-hydroxybenzoate decarboxylase | H+ + 3-Octaprenyl-4-hydroxybenzoate -> CO2 + 2-Octaprenylphenol | cytosol | 4.1.1.98 | UM146_19470 and UM146_05255 | -
2-Octaprenylphenol hydroxylase | 0.5 O2 + 2-Octaprenylphenol -> 2-Octaprenyl-6-hydroxyphenol | cytosol | - | UM146_19440 | -
2-octaprenyl-6-hydroxyphenol methylase | S-Adenosyl-L-methionine + 2-Octaprenyl-6-hydroxyphenol -> H+ + S-Adenosyl-L-homocysteine + 2-Octaprenyl-6-methoxyphenol | cytosol | 2.1.1.222 | UM146_05645 | -
2-octaprenyl-6-methoxyphenol hydroxylase | 2-Octaprenyl-6-methoxyphenol + 0.5 O2 -> 2-Octaprenyl-6-methoxy-1,4-benzoquinol | cytosol | - | UM146_01990 | -
2-Octaprenyl-6-methoxy-benzoquinol methylase | 2-Octaprenyl-6-methoxy-1,4-benzoquinol + S-Adenosyl-L-methionine -> H+ + 2-Octaprenyl-3-methyl-6-methoxy- 1,4-benzoquinol + S-Adenosyl-L-homocysteine | cytosol | 2.1.1.201 | UM146_19430 | -
2-Octaprenyl-3-methyl-6-methoxy-1,4-benzoquinol hydroxylase | 2-Octaprenyl-3-methyl-6-methoxy- 1,4-benzoquinol + 0.5 O2 -> 2-Octaprenyl-3-methyl-5-hydroxy-6-methoxy-1,4-benzoquinol | cytosol | - | UM146_14240 | -
3-Dimethylubiquinonol 3-methyltransferase | 2-Octaprenyl-3-methyl-5-hydroxy-6-methoxy-1,4-benzoquinol + S-Adenosyl-L-methionine -> H+ + Ubiquinol-8 + S-Adenosyl-L-homocysteine | cytosol | 2.1.1.64 | UM146_05645 | -
2-Octaprenyl-3-methyl-6-methoxy-1,4-benzoquinol hydroxylase (anaerobic) | NAD+ + 2 ATP + 3 H2O + 2-Octaprenyl-3-methyl-6-methoxy- 1,4-benzoquinol -> 3 H+ + 2 ADP + 2 Phosphate + 2-Octaprenyl-3-methyl-5-hydroxy-6-methoxy-1,4-benzoquinol + NADH | cytosol | - | - | -
2-octaprenyl-6-methoxyphenol hydroxylase (anaerobic) | 3 H2O + 2 ATP + NAD+ + 2-Octaprenyl-6-methoxyphenol -> 3 H+ + 2 ADP + NADH + 2-Octaprenyl-6-methoxy-1,4-benzoquinol + 2 Phosphate | cytosol | - | - | -
2-Octaprenylphenol hydroxylase (anaerobic) | NAD+ + 3 H2O + 2 ATP + 2-Octaprenylphenol -> 3 H+ + 2 ADP + NADH + 2 Phosphate + 2-Octaprenyl-6-hydroxyphenol | cytosol | - | - | -
Undecaprenyl diphosphate synthase | 8 Isopentenyl diphosphate + Farnesyl diphosphate -> Undecaprenyl diphosphate + 8 Diphosphate | cytosol | 2.5.1, 2.5.1.31, 2.5.1. | UM146_23675 | -
Isopentenyl-diphosphate D-isomerase | Isopentenyl diphosphate <-> Dimethylallyl diphosphate | cytosol | 5.3.3.2 | UM146_02075 | -
1-hydroxy-2-methyl-2-(E)-butenyl 4-diphosphate reductase (ipdp) | 1-hydroxy-2-methyl-2-(E)-butenyl 4-diphosphate + H+ + NADH -> NAD+ + Isopentenyl diphosphate + H2O | cytosol | 1.17.1.2 | UM146_22915 | -
2C-methyl-D-erythritol 2,4 cyclodiphosphate dehydratase | 2-C-methyl-D-erythritol 2,4-cyclodiphosphate + NADH -> 1-hydroxy-2-methyl-2-(E)-butenyl 4-diphosphate + H2O + NAD+ | cytosol | - | UM146_04130 | -
Pyridoxine 5'-phosphate synthase | 1-deoxy-D-xylulose 5-phosphate + NAD+ + O-Phospho-4-hydroxy-L-threonine -> H+ + Phosphate + 2 H2O + Pyridoxine 5'-phosphate + CO2 + NADH | cytosol | - | UM146_23055 and UM146_03900 | -
Pyridoxine 5'-phosphate oxidase (anaerboic | Pyridoxine 5'-phosphate + NAD+ -> H+ + NADH + Pyridoxal 5'-phosphate | cytosol | - | - | -
D-alanine transaminase | Pyridoxal 5'-phosphate + D-Alanine -> Pyridoxamine 5'-phosphate + Pyruvate | cytosol | - | UM146_03965 or UM146_13300 | -
Hypothetical enyme | Pyridoxamine 5'-phosphate + H2O -> Phosphate + Pyridoxamine | cytosol | 3.1.3.74 | - | -
Pyridoxamine kinase | ATP + Pyridoxamine -> H+ + ADP + Pyridoxamine 5'-phosphate | cytosol | 2.7.1.35 | UM146_04530 | -
Pyridoxamine 5'-phosphate oxidase | O2 + Pyridoxamine 5'-phosphate + H2O -> Ammonium + Hydrogen peroxide + Pyridoxal 5'-phosphate | cytosol | 1.4.3.5 | UM146_08960 | -
Alanine transaminase | L-Alanine + Pyridoxal 5'-phosphate -> Pyruvate + Pyridoxamine 5'-phosphate | cytosol | - | UM146_13300 or UM146_03965 | -
Pyridoxal 5-phosphate phosphatase | H2O + Pyridoxal 5'-phosphate -> Phosphate + Pyridoxal | cytosol | 3.1.3.74 | UM146_15125 or UM146_19265 or UM146_13825 | -
Pyridoxal kinase | ATP + Pyridoxal -> H+ + ADP + Pyridoxal 5'-phosphate | cytosol | 2.7.1.35 | UM146_08970 or UM146_04530 | -
Pyridoxine 5'-phosphate oxidase | O2 + Pyridoxine 5'-phosphate -> Hydrogen peroxide + Pyridoxal 5'-phosphate | cytosol | 1.4.3.5 | UM146_08960 | -
Pyridoxine 5-phosphate phosphatase | Pyridoxine 5'-phosphate + H2O -> Phosphate + Pyridoxine | cytosol | 3.1.3.74 | UM146_13825 | -
Pyridoxine kinase | Pyridoxine + ATP -> H+ + ADP + Pyridoxine 5'-phosphate | cytosol | 2.7.1.35 | UM146_04530 | -
Thiazole phosphate synthesis | H+ + dehydroglycine + NADPH + IscS with bound sulfur + ATP + 1-deoxy-D-xylulose 5-phosphate -> CO2 + 4-Methyl-5-(2-phosphoethyl)-thiazole + NADP+ + 2 H2O + Diphosphate + AMP + IscS sulfur acceptor protein | cytosol | - | UM146_04050 and UM146_16705 and UM146_16720 and UM146_15245 and UM146_16710 | -
Thiamine-phosphate diphosphorylase | H+ + 4-Methyl-5-(2-phosphoethyl)-thiazole + 2-Methyl-4-amino-5-hydroxymethylpyrimidine diphosphate -> Diphosphate + Thiamin monophosphate | cytosol | 2.5.1.3 | UM146_16700 | -
Thiamine-phosphate kinase | Thiamin monophosphate + ATP -> Thiamine diphosphate + ADP | cytosol | 2.7.4.16 | UM146_15275 | -
Thiamin pyrophosphatase | Thiamine diphosphate + H2O -> H+ + Phosphate + Thiamin monophosphate | cytosol | 3.6.1, 3.6.1.-, 3.6.1.15 | UM146_11645 | -
ThDP adenylyl transferase | H+ + ADP + Thiamine diphosphate -> Phosphate + adenosine thiamine triphosphate | cytosol | 2.7.7 | - | -
ISC Cysteine desulfuration | IscS sulfur acceptor protein + L-Cysteine -> L-Alanine + IscS with bound sulfur | cytosol | - | UM146_04050 | -
8-amino-7-oxononanoate synthase | L-Alanine + Pimeloyl-[acyl-carrier protein] -> acyl carrier protein + 8-Amino-7-oxononanoate + CO2 | cytosol | 2.3.1.47 | UM146_13770 | -
Adenosylmethionine-8-amino-7-oxononanoate transaminase | S-Adenosyl-L-methionine + 8-Amino-7-oxononanoate <-> 7,8-Diaminononanoate + S-Adenosyl-4-methylthio-2-oxobutanoate | cytosol | 2.6.1.62 | UM146_13780 | -
Dethiobiotin synthase | 7,8-Diaminononanoate + CO2 + ATP -> 3 H+ + ADP + Dethiobiotin + Phosphate | cytosol | 6.3.3.3 | UM146_13760 | -
Biotin synthase | Dethiobiotin + [2Fe-2S] iron-sulfur cluster + S-Adenosyl-L-methionine -> H+ + Biotin + 5'-Deoxyadenosine + [2Fe-1S] desulfurated iron-sulfur cluster + L-Methionine | cytosol | - | UM146_13775 | -
ISC [2Fe-2S] regeneration | [2Fe-1S] desulfurated iron-sulfur cluster + IscS with bound sulfur + IscU scaffold protein -> 4 H+ + IscU with bound [2Fe-2S] cluster + IscS sulfur acceptor protein | cytosol | - | UM146_04050 and UM146_04055 | -
ISC [2Fe-2S] Synthesis II | 2 IscS with bound sulfur + FADH2 + 2 Fe2+ + IscU with bound [2Fe-2S] cluster -> 6 H+ + FAD + IscU with two bound [2Fe-2S] clusters + 2 IscS sulfur acceptor protein | cytosol | - | UM146_19160 and UM146_04050 and UM146_04055 | -
ISC [4Fe-4S] Reduction | 2 H+ + FADH2 + IscU with two bound [2Fe-2S] clusters -> FAD + IscU with bound [4Fe-4S] cluster | cytosol | - | UM146_04055 | -
ISC [4Fe-4S] Transfer | 4 H+ + IscU with bound [4Fe-4S] cluster -> [4Fe-4S] iron-sulfur cluster + IscU scaffold protein | cytosol | - | UM146_04060 and UM146_04055 | -
Iron-sulfur cluster damage (peroxide, spontaneous) | 2 H+ + 2 [4Fe-4S] iron-sulfur cluster + Hydrogen peroxide -> 2 [3Fe-4S] damaged iron-sulfur cluster + 2 H2O + 2 Fe3+ | cytosol | - | none (spontaneous) | -
Iron-sulfur cluster repair | [3Fe-4S] damaged iron-sulfur cluster + Fe2+ -> [4Fe-4S] iron-sulfur cluster | cytosol | - | UM146_21330 | -
Iron-sulfur cluster damage (nitrous oxide, spontaneous) | 2 H+ + 2 [4Fe-4S] iron-sulfur cluster + 2 Nitric oxide -> 2 Fe3+ + H2O + Nitrous oxide + 2 [3Fe-4S] damaged iron-sulfur cluster | cytosol | - | none (spontaneous) | -
Fe(III) reduction | FADH2 + 2 Fe3+ -> 2 H+ + 2 Fe2+ + FAD | cytosol | - | UM146_19475 | -
Ferrochelatase | Protoporphyrin + Fe2+ -> Protoheme + 2 H+ | cytosol | 4.99.1.1 | UM146_14985 | -
ISC [2Fe-2S] Synthesis | IscU scaffold protein + 2 IscS with bound sulfur + FADH2 + 2 Fe2+ -> 6 H+ + FAD + 2 IscS sulfur acceptor protein + IscU with bound [2Fe-2S] cluster | cytosol | - | UM146_19160 and UM146_04050 and UM146_04055 | -
ISC [2Fe-2S] Transfer | 4 H+ + IscU with bound [2Fe-2S] cluster -> IscU scaffold protein + [2Fe-2S] iron-sulfur cluster | cytosol | - | UM146_04060 and UM146_04055 | -
SUF [2Fe-2S] Synthesis | SufBCD scaffold complex + H2O + ATP + FADH2 + 2 Fe2+ + 2 SufSE with bound sulfur -> 7 H+ + ADP + FAD + 2 SufSE sulfur acceptor complex + Phosphate + SufBCD with bound [2Fe-2S] cluster | cytosol | - | UM146_19160 and UM146_08740 and UM146_08745 and UM146_08750 and UM146_08760 and UM146_08755 | -
SUF [2Fe-2S] Synthesis II | H2O + ATP + SufBCD with bound [2Fe-2S] cluster + FADH2 + 2 Fe2+ + 2 SufSE with bound sulfur -> 2 SufSE sulfur acceptor complex + 7 H+ + ADP + SufBCD with two bound [2Fe-2S] clusters + Phosphate + FAD | cytosol | - | UM146_19160 and UM146_08740 and UM146_08745 and UM146_08750 and UM146_08760 and UM146_08755 | -
SUF [4Fe-4S] Reduction | 2 H+ + SufBCD with two bound [2Fe-2S] clusters + FADH2 -> SufBCD with bound [4Fe-4S] cluster + FAD | cytosol | - | UM146_08740 and UM146_08745 and UM146_08750 | -
SUF [4Fe-4S] Transfer | SufBCD with bound [4Fe-4S] cluster + 4 H+ -> SufBCD scaffold complex + [4Fe-4S] iron-sulfur cluster | cytosol | - | UM146_08735 and UM146_08740 and UM146_08745 and UM146_08750 | -
Lipoate synthase | H+ + [4Fe-4S] iron-sulfur cluster + octanoate (protein bound) + NAD+ + 2 S-Adenosyl-L-methionine -> 2 5'-Deoxyadenosine + lipoate (protein bound) + NADH + 2 L-Methionine + [2Fe-2S] iron-sulfur cluster + 2 Fe2+ | cytosol | - | UM146_14375 | -
5'-deoxyadenosine nuclosidase | 5'-Deoxyadenosine + H2O -> 5'-deoxyribose + Adenine | cytosol | - | UM146_23610 | -
Sirohydrochlorin ferrochelatase | Fe2+ + sirohydrochlorin -> 3 H+ + Siroheme | cytosol | 4.99.1.4 | UM146_16925 | -
SUF [2Fe-2S] regeneration | SufBCD scaffold complex + [2Fe-1S] desulfurated iron-sulfur cluster + ATP + H2O + SufSE with bound sulfur -> 5 H+ + ADP + SufSE sulfur acceptor complex + Phosphate + SufBCD with bound [2Fe-2S] cluster | cytosol | - | UM146_08740 and UM146_08745 and UM146_08750 and UM146_08760 and UM146_08755 | -
SUF [2Fe-2S] Transfer | 4 H+ + SufBCD with bound [2Fe-2S] cluster -> SufBCD scaffold complex + [2Fe-2S] iron-sulfur cluster | cytosol | - | UM146_08735 and UM146_08740 and UM146_08745 and UM146_08750 | -
SUF Cysteine desulfuration | SufSE sulfur acceptor complex + L-Cysteine -> SufSE with bound sulfur + L-Alanine | cytosol | - | UM146_08760 and UM146_08755 | -
MoaD sulfuration (nadh, assumed) | IscS with bound sulfur + MoaD Protein with bound AMP + NADH -> MoaD Protein with thiocarboxylate + AMP + IscS sulfur acceptor protein + NAD+ | cytosol | - | UM146_04050 and UM146_13725 | -
Molybdopterin synthase | 2 MoaD Protein with thiocarboxylate + cyclic pyranopterin monophosphate + Cu2+ -> 2 MoaD Protein with carboxylate + 5 H+ + molybdopterin | cytosol | - | UM146_13725 and UM146_13720 | -
Molybdopterin synthase sulfurylase | MoaD Protein with carboxylate + H+ + ATP -> Diphosphate + MoaD Protein with bound AMP | cytosol | - | UM146_13520 | -
Molybdopterin adenylyltransferase | H+ + molybdopterin + ATP -> adenylated molybdopterin + Diphosphate | cytosol | 2.7.7.75 | UM146_22820 | -
Bis-molybdenum cofactor synthase | adenylated molybdopterin + molybdenum cofactor -> AMP + bis-molybdenum cofactor + Cu2+ | cytosol | - | UM146_13515 | -
Bis-molybdopterin guanine dinucleotide synthase (single GDP) | GTP + H+ + bis-molybdenum cofactor -> Diphosphate + bis-molybdopterin mono-guanine dinucleotide | cytosol | - | UM146_19515 or (UM146_19515 and UM146_19510) | -
Bis-molybdopterin guanine dinucleotide synthase | H+ + GTP + bis-molybdopterin mono-guanine dinucleotide -> Diphosphate + bis-molybdopterin guanine dinucleotide | cytosol | - | UM146_19515 or (UM146_19515 and UM146_19510) | -
Tungsten bispterin cofactor synthase | adenylated molybdopterin + tungsten binding cofactor -> AMP + tungsten bispterin cofactor + Cu2+ | cytosol | - | UM146_13515 | -
Tungsten bispterin guanine dinucleotide synthase (single GDP) | H+ + GTP + tungsten bispterin cofactor -> tungsten bispterin cofactor mono-guanine dinucleotide + Diphosphate | cytosol | - | UM146_19515 or (UM146_19515 and UM146_19510) | -
Tungsten bispterin guanine dinucleotide synthase | GTP + H+ + tungsten bispterin cofactor mono-guanine dinucleotide -> Diphosphate + tungsten bispterin cofactor guanine dinucleotide | cytosol | - | UM146_19515 or (UM146_19515 and UM146_19510) | -
Molybdenum cofactor synthase | 2 H+ + adenylated molybdopterin + Molybdate -> AMP + H2O + molybdenum cofactor + Cu2+ | cytosol | - | UM146_13515 | -
Molybdopterin cytidine dinucleotide synthase | H+ + molybdenum cofactor + CTP -> Diphosphate + molybdopterin cytosine dinucleotide | cytosol | - | UM146_02135 | -
Molybdopterin guanine dinucleotide synthase | GTP + H+ + molybdenum cofactor -> Diphosphate + molybdopterin guanine dinucleotide | cytosol | - | UM146_19515 or (UM146_19515 and UM146_19510) | -
Tungsten pterin cofactor synthase | 2 H+ + adenylated molybdopterin + tungstate -> tungsten binding cofactor + AMP + Cu2+ + H2O | cytosol | - | UM146_13515 | -
Thiazole phosphate synthesis | 1-deoxy-D-xylulose 5-phosphate + L-Tyrosine + L-Cysteine + ATP -> H+ + Diphosphate + 4-Methyl-5-(2-phosphoethyl)-thiazole + CO2 + L-Alanine + H2O + AMP + 4-Hydroxy-benzyl-alcohol | cytosol | - | UM146_04050 and UM146_16705 and (UM146_16720 and UM146_16715) and UM146_15245 and UM146_16710 | -
Gamma-glutamylcysteine synthetase | L-Glutamate + ATP + L-Cysteine -> H+ + ADP + Phosphate + gamma-L-Glutamyl-L-cysteine | cytosol | 6.3.2.2 | UM146_03135 | -
Glutathione synthetase | gamma-L-Glutamyl-L-cysteine + ATP + Glycine -> H+ + ADP + Reduced glutathione + Phosphate | cytosol | 6.3.2.3 | UM146_01780 | -
Formaldehyde glutathione ligase (spontaneous) | Reduced glutathione + Formaldehyde <-> hydroxymethylglutathione | cytosol | 4.4.1.22 | none (spontaneous) | -
Formaldehyde dehydrogenase | NAD+ + hydroxymethylglutathione <-> H+ + S-Formylglutathione + NADH | cytosol | 1.1.1, 1.1.1.284 | UM146_15565 | -
S-Formylglutathione hydralase | H2O + S-Formylglutathione -> H+ + Formate + Reduced glutathione | cytosol | 3.1.2.12 | UM146_06020 or UM146_15570 | -
Glutathione oxidoreductase | H+ + Oxidized glutathione + NADPH <-> 2 Reduced glutathione + NADP+ | cytosol | 1.8.1.7 | UM146_17635 | -
Glutamyl-tRNA synthetase | L-Glutamate + ATP + tRNA (Glu) -> Diphosphate + AMP + L-Glutamyl-tRNA(Glu) | cytosol | 6.1.1, 6.1.1.17, 6.1.1.24 | UM146_04610 | -
Glutamyl-tRNA reductase | H+ + L-Glutamyl-tRNA(Glu) + NADPH -> NADP+ + tRNA (Glu) + L-Glutamate 1-semialdehyde | cytosol | 1.2.1.70 | UM146_11010 | -
Glutamate-1-semialdehyde aminotransferase | L-Glutamate 1-semialdehyde <-> 5-Amino-4-oxopentanoate | cytosol | 5.4.3.8 | UM146_23585 | -
Porphobilinogen synthase | 2 5-Amino-4-oxopentanoate -> H+ + 2 H2O + Porphobilinogen | cytosol | 4.2.1.24 | UM146_15515 | -
Hydroxymethylbilane synthase | H2O + 4 Porphobilinogen -> 4 Ammonium + Hydroxymethylbilane | cytosol | 2.5.1.61, 4.3.1.8 | UM146_19150 | -
Uroporphyrinogen-III synthase | Hydroxymethylbilane -> H2O + Uroporphyrinogen III | cytosol | 4.2.1.75 | UM146_19145 | -
Uroporphyrinogen methyltransferase | 2 S-Adenosyl-L-methionine + Uroporphyrinogen III -> H+ + dihydrosirohydrochlorin + 2 S-Adenosyl-L-homocysteine | cytosol | 2.1.1.107 | UM146_19140 or UM146_16925 | -
Sirohydrochlorin dehydrogenase (NAD) | dihydrosirohydrochlorin + NAD+ -> H+ + NADH + sirohydrochlorin | cytosol | 1.3.1.76 | UM146_16925 | -

Subsystem: Cofactor and Prosthetic Group Biosynthesis